Cardiolipin Biosynthesis CL(18:1(9Z)/14:0/18:2(9Z,12Z)/22:5(7Z,10Z,13Z,16Z,19Z)) (PW215618)

Organism: Homo sapiens
Category: Metabolic

Description
Cardiolipin (CL) is an important component of the inner mitochondrial membrane where it constitutes about 20% of the total lipid composition. It is essential for the optimal function of numerous enzymes that are involved in mitochondrial energy metabolism (Wikipedia). Cardiolipin biosynthesis occurs mainly in the mitochondria, but there also exists an alternative synthesis route for CDP-diacylglycerol that takes place in the endoplasmic reticulum. This second route may supplement this pathway. All membrane-localized enzymes are coloured dark green in the image. First, dihydroxyacetone phosphate (or glycerone phosphate) from glycolysis is used by the cytosolic enzyme glycerol-3-phosphate dehydrogenase [NAD(+)] to synthesize sn-glycerol 3-phosphate. Second, the mitochondrial outer membrane enzyme glycerol-3-phosphate acyltransferase esterifies an acyl-group to the sn-1 position of sn-glycerol 3-phosphate to form 1-acyl-sn-glycerol 3-phosphate (lysophosphatidic acid or LPA). Third, the enzyme 1-acyl-sn-glycerol-3-phosphate acyltransferase converts LPA into phosphatidic acid (PA or 1,2-diacyl-sn-glycerol 3-phosphate) by esterifying an acyl-group to the sn-2 position of the glycerol backbone. PA is then transferred to the inner mitochondrial membrane to continue cardiolipin synthesis. Fourth, magnesium-dependent phosphatidate cytidylyltransferase catalyzes the conversion of PA into CDP-diacylglycerol. Fifth, CDP-diacylglycerol--glycerol-3-phosphate 3-phosphatidyltransferase synthesizes phosphatidylglycerophosphate (PGP). Sixth, phosphatidylglycerophosphatase and protein-tyrosine phosphatase dephosphorylates PGP to form phosphatidylglycerol (PG). Last, cardiolipin synthase catalyzes the synthesis of cardiolipin by transferring a phosphatidyl group from a second CDP-diacylglycerol to PG. It requires a divalent metal cation cofactor.

Reactions among these elements
1. Dihydroxyacetone phosphate + NADH => Glycerol 3-phosphate + NAD; catalysed by Glycerol-3-phosphate dehydrogenase [NAD(+)], cytoplasmic (GPD1)
2. Oleoyl-CoA + Glycerol 3-phosphate => Coenzyme A + LysoPA(18:1(9Z)/0:0); catalysed by Glycerol-3-phosphate acyltransferase (GPAM), glycerol-3-phosphate acyltransferase

Proteins
Glycerol-3-phosphate dehydrogenase [NAD(+)], cytoplasmic (GPD1, P21695); 1-Acyl-sn-glycerol-3-phosphate acyltransferase epsilon (AGPAT5, Q9NUQ2); Phosphatidate cytidylyltransferase 2 (CDS2, O95674); CDP-diacylglycerol--glycerol-3-phosphate 3-phosphatidyltransferase, mitochondrial (PGS1, Q32NB8); Phosphatidylglycerophosphatase and protein-tyrosine phosphatase 1 (PTPMT1, Q8WUK0); Cardiolipin synthase (CRLS1, Q9UJA2); Glycerol-3-phosphate acyltransferase

Genes in the diagram
GPAM

Metabolites
CDP-DG(18:1(9Z)/14:0); CDP-DG(18:2(9Z,12Z)/22:5(7Z,10Z,13Z,16Z,19Z)); Coenzyme A; Cytidine monophosphate; Cytidine triphosphate; Dihydroxyacetone phosphate; Glycerol 3-phosphate; Hydrogen Ion; LysoPA(18:1(9Z)/0:0); NAD; NADH; Oleoyl-CoA; PA(18:1(9Z)/14:0); PG(16:0/16:0); PGP(18:1(9Z)/14:0); Phosphate; Pyrophosphate; Tetradecanoyl-CoA ; Water

References
PMID 16678169, PMID 21173190, PMID 22409430, PMID 18238778, PMID 16460752